# ABC transporters - Streptomyces sp. CMC78
KEGG pathway stcm02010
Organism: Streptomyces sp. CMC78 (Prokaryotes > Bacteria > Actinomycetota > Streptomyces)
Derived from the reference map by orthology, which does not show that the pathway is active here.
Only part of this genome's gene assignments is listed here.
Class: Environmental Information Processing > Membrane transport

The ATP-binding cassette (ABC) transporters form one of the largest known protein families, and are widespread in bacteria, archaea, and eukaryotes. They couple ATP hydrolysis to active transport of a wide variety of substrates such as ions, sugars, lipids, sterols, peptides, proteins, and drugs. The structure of a prokaryotic ABC transporter usually consists of three components; typically two integral membrane proteins each having six transmembrane segments, two peripheral proteins that bind and hydrolyze ATP, and a periplasmic (or lipoprotein) substrate-binding protein. Many of the genes for the three components form operons as in fact observed in many bacterial and archaeal genomes. On the other hand, in a typical eukaryotic ABC transporter, the membrane spanning protein and the ATP-binding protein are fused, forming a multi-domain protein with the membrane-spanning domain (MSD) and the nucleotide-binding domain (NBD).

Interactions and regulation (reference wiring, genes placed by orthology)
Orthophosphate is linked to the complex of pstA + pstC + pstS (relation type not given).
Spermidine/Putrescine is linked to SCMC78_16280 [potB] (relation type not given).
Molybdate is linked to modA (relation type not given).
2-Aminoethylphosphonate is linked to SCMC78_48460 [phnS] (relation type not given).
L-Valine/L-Leucine/L-Isoleucine is linked to SCMC78_57860 [livM] (relation type not given).
N-Acetyl-D-glucosamine is linked to ngcE (relation type not given).
Cellobiose is linked to SCMC78_48870 [cebF] (relation type not given).
Phospholipid is linked to SCMC78_07300 [mlaD] (relation type not given).
Coelichelin/Fe-enterobactin is linked to the complex of SCMC78_29950 [fepD]/SCMC78_71380 [fepD] + SCMC78_17340 [fepC]/SCMC78_29970 [fepC] (relation type not given).
Fe(III)hydroxamate is linked to the complex of cdtB + cdtA (relation type not given).
D-Galactofuranose is linked to SCMC78_70460 [ytfQ] (relation type not given).
Cobalt ion is linked to cbiQ (relation type not given).
Nickel is linked to cbiQ (relation type not given).
Biotin is linked to SCMC78_50950 [bioY] (relation type not given).
D-Rhamnose is linked to the complex of SCMC78_03480 [rhaP] + rhaS (relation type not given).
Biotin is linked to SCMC78_50950 [bioY] (relation type not given).

Genes
SCMC78_57860: branched-chain amino acid ABC transporter permease [K01998]
cbiQ (SCMC78_44150): cobalt/nickel transport system permease protein [K02008]
modA (SCMC78_33990): molybdate transport system substrate-binding protein [K02020]
pstC (SCMC78_39040): phosphate transport system permease protein [K02037]
pstA (SCMC78_39030): phosphate transport system permease protein [K02038]
pstS (SCMC78_39050): phosphate transport system substrate-binding protein [K02040]
SCMC78_07300: MlaD family protein [K02067]
SCMC78_50950: biotin transporter BioY [K03523]
rbsD (SCMC78_08160): D-ribose pyranase [K06726; EC 5.4.99.62]
ftsX (SCMC78_47190): cell division transport system permease protein [K09811]
ftsE (SCMC78_47180): cell division transport system ATP-binding protein [K09812]
ngcE (SCMC78_12920): N-acetylglucosamine transport system substrate-binding protein [K10200]
SCMC78_48870: sugar ABC transporter permease [K10241]
chvE (SCMC78_68150): putative multiple sugar transport system substrate-binding protein [K10546]
gguB (SCMC78_68170): putative multiple sugar transport system permease protein [K10547]
gguA (SCMC78_68160): putative multiple sugar transport system ATP-binding protein [K10548; EC 7.5.2.-]
rhaS (SCMC78_03500): rhamnose transport system substrate-binding protein [K10559]
SCMC78_03480: ABC transporter permease [K10560]
cdtA (SCMC78_03400): ferric hydroxamate transport system ATP-binding protein [K10829; EC 7.2.2.16]
SCMC78_16280: ABC transporter permease subunit [K11071]
SCMC78_48460: 2-aminoethylphosphonate ABC transporter substrate-binding protein [K11081]
cydD (SCMC78_35760): ATP-binding cassette, subfamily C, bacterial CydCD [K16014]
SCMC78_52750: ABC transporter ATP-binding protein [K18887]
SCMC78_29950: iron chelate uptake ABC transporter family permease subunit [K23186]
SCMC78_71380: iron ABC transporter permease [K23186]
SCMC78_17340: ABC transporter ATP-binding protein [K23188; EC 7.2.2.17, 7.2.2.-]
SCMC78_29970: ABC transporter ATP-binding protein [K23188; EC 7.2.2.17, 7.2.2.-]
cdtB (SCMC78_03410): ferric hydroxamate transport system substrate-binding protein [K23227]
SCMC78_70460: ABC transporter substrate-binding protein [K23508]
